Cardiolipin Biosynthesis CL(11:0/17:0/i-19:0/i-22:0) (SMP0185068)

Organism: Homo sapiens
Category: Metabolite Pathway / Metabolic

Reactions among these elements:
1. Dihydroxyacetone phosphate + NADH => Glycerol 3-phosphate + NAD; catalyst: Glycerol-3-phosphate dehydrogenase [NAD(+)], cytoplasmic (GPD1)

Proteins:
Glycerol-3-phosphate dehydrogenase [NAD(+)], cytoplasmic (GPD1, P21695); 1-Acyl-sn-glycerol-3-phosphate acyltransferase epsilon (AGPAT5, Q9NUQ2); Phosphatidate cytidylyltransferase 2 (CDS2, O95674); CDP-diacylglycerol--glycerol-3-phosphate 3-phosphatidyltransferase, mitochondrial (PGS1, Q32NB8); Phosphatidylglycerophosphatase and protein-tyrosine phosphatase 1 (PTPMT1, Q8WUK0); Cardiolipin synthase (CRLS1, Q9UJA2); Glycerol-3-phosphate acyltransferase

Genes in the diagram:
GPAM

Metabolites:
CDP-DG(i-19:0/i-22:0); Coenzyme A; Cytidine monophosphate; Cytidine triphosphate; Dihydroxyacetone phosphate; Glycerol 3-phosphate; Heptadecanoyl-CoA; Hydrogen Ion; NAD; NADH; PG(16:0/16:0); Phosphate; Pyrophosphate; Undecanoyl-CoA; Water

Description:
Cardiolipin (CL) is an important component of the inner mitochondrial membrane where it constitutes about 20% of the total lipid composition. It is essential for the optimal function of numerous enzymes that are involved in mitochondrial energy metabolism (Wikipedia). Cardiolipin biosynthesis occurs mainly in the mitochondria, but there also exists an alternative synthesis route for CDP-diacylglycerol that takes place in the endoplasmic reticulum. This second route may supplement this pathway. All membrane-localized enzymes are coloured dark green in the image. First, dihydroxyacetone phosphate (or glycerone phosphate) from glycolysis is used by the cytosolic enzyme glycerol-3-phosphate dehydrogenase [NAD(+)] to synthesize sn-glycerol 3-phosphate. Second, the mitochondrial outer membrane enzyme glycerol-3-phosphate acyltransferase esterifies an acyl-group to the sn-1 position of sn-glycerol 3-phosphate to form 1-acyl-sn-glycerol 3-phosphate (lysophosphatidic acid or LPA). Third, the enzyme 1-acyl-sn-glycerol-3-phosphate acyltransferase converts LPA into phosphatidic acid (PA or 1,2-diacyl-sn-glycerol 3-phosphate) by esterifying an acyl-group to the sn-2 position of the glycerol backbone. PA is then transferred to the inner mitochondrial membrane to continue cardiolipin synthesis. Fourth, magnesium-dependent phosphatidate cytidylyltransferase catalyzes the conversion of PA into CDP-diacylglycerol. Fifth, CDP-diacylglycerol--glycerol-3-phosphate 3-phosphatidyltransferase synthesizes phosphatidylglycerophosphate (PGP). Sixth, phosphatidylglycerophosphatase and protein-tyrosine phosphatase dephosphorylates PGP to form phosphatidylglycerol (PG). Last, cardiolipin synthase catalyzes the synthesis of cardiolipin by transferring a phosphatidyl group from a second CDP-diacylglycerol to PG. It requires a divalent metal cation cofactor.

References:
PMID 16678169, PMID 21173190, PMID 22409430, PMID 18238778, PMID 16460752, PMID 24549054, PMID 7772607, PMID 14702039, PMID 17974005